AGORA2 Campylobacter jejuni subsp jejuni 1854: Histidine metabolism
Organism: Campylobacter jejuni subsp jejuni 1854
14 reactions and 12 genes.

- ATP + 5-Phospho-alpha-D-ribose 1-diphosphate => Diphosphate + 1-(5-Phosphoribosyl)-ATP in the cytosol. ATP phosphoribosyltransferase (EC 2.4.2.17), encoded by 889233.3.1262_1.peg. MetaNetX MNXR68424.
- Water + 1-(5-Phosphoribosyl)-ATP => proton + Diphosphate + 1-(5-Phosphoribosyl)-AMP in the cytosol. phosphoribosyl-ATP pyrophosphatase (EC 3.6.1.31), encoded by 889233.3.1255_5_4.peg. MetaNetX MNXR4426.
- Water + 1-(5-Phosphoribosyl)-AMP => 1-(5-Phosphoribosyl)-5-[(5-phosphoribosylamino)methylideneamino]imidazole-4-carboxamide in the cytosol. phosphoribosyl-AMP cyclohydrolase (EC 3.5.4.19), encoded by 889233.3.1255_5_4.peg. MetaNetX MNXR4424.
- 1-(5-Phosphoribosyl)-5-[(5-phosphoribosylamino)methylideneamino]imidazole-4-carboxamide <=> 5-[(5-phospho-1-deoxyribulos-1-ylamino)methylideneamino]-1-(5-phosphoribosyl)imidazole-4-carboxamide in the cytosol. 1-(5-phosphoribosyl)-5-[(5-phosphoribosylamino)methylideneamino)imidazole-4-carboxamide isomerase (EC 5.3.1.16), encoded by 889233.3.1258_6.peg. MetaNetX MNXR4439.
- L-glutamine + 5-[(5-phospho-1-deoxyribulos-1-ylamino)methylideneamino]-1-(5-phosphoribosyl)imidazole-4-carboxamide => 5-Amino-1-(5-Phospho-D-ribosyl)imidazole-4-carboxamide + D-erythro-1-(Imidazol-4-yl)glycerol 3-phosphate + L-glutamate + proton in the cytosol. Imidazole-glycerol-3-phosphate synthase (EC 2.4.2.-), encoded by 889233.3.1595_7.peg. MetaNetX MNXR31741.
- D-erythro-1-(Imidazol-4-yl)glycerol 3-phosphate => Water + 3-(Imidazol-4-yl)-2-oxopropyl phosphate in the cytosol. imidazoleglycerol-phosphate dehydratase (EC 4.2.1.19), encoded by 889233.3.1260_11_8.peg. MetaNetX MNXR3090.
- 2-Oxoglutarate + L-Histidinol phosphate <=> L-glutamate + 3-(Imidazol-4-yl)-2-oxopropyl phosphate in the cytosol. Histidinol-phosphate aminotransferase (EC 2.6.1.9), encoded by 889233.3.77_9.peg. MetaNetX MNXR31722.
- N-Formimidoyl-L-glutamate + Water + proton => Formamide + L-glutamate in the cytosol. formimidoylglutamase (EC 3.5.3.8), encoded by CJE77_RS03405. MetaNetX MNXR33152.
- Water + L-Histidinol phosphate => L-Histidinol + hydrogenphosphate in the cytosol. histidinol-phosphatase (EC 3.1.3.15), encoded by 889233.3.1260_11_8.peg. MetaNetX MNXR2969.
- Water + L-Histidinol + 2 Nicotinamide adenine dinucleotide => 3 proton + L-histidine + 2 Nicotinamide adenine dinucleotide - reduced in the cytosol. histidinol dehydrogenase (EC 1.1.1.23), encoded by 889233.3.1261_15.peg. MetaNetX MNXR2968.
- L-Histidinol + Nicotinamide adenine dinucleotide <=> proton + L-Histidinal + Nicotinamide adenine dinucleotide - reduced in the cytosol. L-histidinol:NAD+ oxidoreductase, encoded by (WP_002872786.1 or CJE77_RS02175) or (WP_002872786.1 or CJE77_RS02175). MetaNetX MNXR58251.
- Water + L-Histidinal + Nicotinamide adenine dinucleotide => 2 proton + L-histidine + Nicotinamide adenine dinucleotide - reduced in the cytosol. L-histidinal:NAD+ oxidoreductase, encoded by (CJE77_RS02175 or WP_002872786.1) or (WP_002872786.1 or CJE77_RS02175). MetaNetX MNXR59227.
- Water + Indole-3-acetamide => indole-3-acetate + Ammonium in the cytosol. iad[c] amidohydrolase (EC 3.5.1.4), encoded by CJE77_RS03380. MetaNetX MNXR81679.
- Water + N-Formyl-L-aspartate <=> L-aspartate + Formate in the cytosol. N-Formyl-L-aspartate amidohydrolase, encoded by CJE77_RS01290.